SRR9220462.asm1 (Gibbons-Lab/2021_microbiome_course_data): Coenzymes and prosthetic groups
Organism: an organism or community that the file does not name
5 reactions and 5 genes.
The model file names no subsystems; reactions are grouped by the subsystem or pathway that their identifiers have in BiGG, VMH, KEGG or MetaCyc, so a group may be only a fragment of its pathway.

1. 4 amino 5 hydroxymethyl 2 methylpyrimidine synthetase (AHMMPS_1)
   5-amino-1-(5-phospho-D-ribosyl)imidazole + H2O -> 4-Amino-5-hydroxymethyl-2-methylpyrimidine + Glycolaldehyde + 0.5 O2 + Phosphate  (cytosol)
   Genes: k141_137_39 or k141_316_4

2. Biotin synthase (BTS_1), EC 2.8.1.6
   Dethiobiotin + 2 Sulfur -> Biotin + Hydrogen sulfide  (cytosol)
   Genes: k141_156_3

3. Uroporphyrinogen methyltransferase (UPP3MT_2), EC 2.1.1.107
   2 S-Adenosyl-L-methionine + Uroporphyrinogen III -> 2 S-Adenosyl-L-homocysteine + 2 H+ + Dihydrosirohydrochlorin  (cytosol)
   Genes: k141_299_19

4. Sirohydrochlorin dehydrogenase  NAD (SHCHD2_1), EC 1.3.1.76
   Nicotinamide adenine dinucleotide + Dihydrosirohydrochlorin -> H+ + Nicotinamide adenine dinucleotide - reduced + Sirohydrochlorin  (cytosol)
   Genes: k141_299_21

5. Sirohydrochlorin ferrochetalase (SHCHF_2), EC 4.99.1.4
   Fe2+ + Sirohydrochlorin -> 2 H+ + Siroheme  (cytosol)

Genes: k141_137_39, k141_316_4, k141_156_3, k141_299_21, k141_299_19